SRR9274767.asm1 (Gibbons-Lab/2021_microbiome_course_data): genome-scale metabolic model of an organism or community that the file does not name
File SRR9274767.asm1.xml.gz in the GitHub repository Gibbons-Lab/2021_microbiome_course_data.
Description: This model was built with CarveMe version 1.5.1

The model has 2119 reactions, 1322 metabolites and 608 genes. Metabolites by compartment: cytosol 905, periplasm 211, extracellular space 206.
The model file names no subsystems; reactions are grouped by the subsystem or pathway that their identifiers have in BiGG, VMH, KEGG or MetaCyc, so a group may be only a fragment of its pathway.

Subsystems (reactions, genes):
- Exchange and demand reactions: 201, 0
- Transport, Inner Membrane: 159, 56
- Transport: 120, 75
- Cofactor and Prosthetic Group Biosynthesis: 107, 77
- Alternate Carbon Metabolism: 105, 84
- Nucleotide Salvage Pathway: 103, 49
- Glycerophospholipid metabolism: 102, 13
- PHAs Metabolism: 93, 3
- Transport, Outer Membrane Porin: 56, 4
- Inorganic Ion Transport and Metabolism: 45, 45
- Cell Envelope Biosynthesis: 38, 22
- Reactions with no subsystem: 38, 25
- Transport, extracellular: 38, 27
- Murein Recycling: 34, 13
- Nucleotide Metabolism: 31, 17
- Arginine and proline metabolism: 29, 19
- Amino Acid Metabolism: 28, 19
- Purine and Pyrimidine Biosynthesis: 28, 28
- Transport, Outer Membrane: 27, 8
- Methionine Metabolism: 27, 23
- Glycolysis / Gluconeogenesis: 27, 41
- Membrane Lipid Metabolism: 25, 14
- Oxidative Phosphorylation: 24, 35
- Cofactor and Prosthetic Group Metabolism: 21, 23
- Tyrosine, Tryptophan, and Phenylalanine Metabolism: 21, 19
- Histidine metabolism: 18, 12
- Valine, leucine, and isoleucine metabolism: 17, 18
- Folate Metabolism: 17, 17
- Cysteine Metabolism: 16, 23
- Amino acids and related molecules: 16, 11
- Transport, solvent extrusion: 16, 6
- Threonine and Lysine Metabolism: 16, 14
- Fatty Acid Metabolism: 16, 5
- Glycine and Serine Metabolism: 15, 18
- Citric Acid Cycle: 15, 18
- Pentose phosphate pathway: 15, 17
- Murein Biosynthesis: 15, 5
- Pyruvate metabolism: 14, 20
- Butanoate metabolism: 12, 15
- Lipid Metabolism: 11, 7
- Xenobiotic tolerance: 11, 3
- Nitrogen metabolism: 10, 8
- ATP-driven transport: 10, 9
- Lipids: 9, 6
- Purine metabolism: 9, 5
- Alanine and Aspartate Metabolism: 9, 13
- Glutamate metabolism: 9, 14
- Carbohydrate Metabolism: 8, 4
- Energy Production and Conversion: 8, 7
- Metabolite Repair: 8, 2
- Nucleotides: 7, 4
- Glycine, serine and threonine metabolism: 7, 10
- Fatty acid activation: 7, 4
- Mannan Metabolism: 7, 2
- Central Metabolism: 6, 7
- Selenoamino acid metabolism: 6, 5
- Fructose and mannose metabolism: 6, 7
- Iron uptake and metabolism: 6, 4
- Carbohydrates and related molecules: 6, 5
- Fatty Acid Degradation: 5, 4
- Redox Metabolism: 5, 5
- Methylglyoxal Metabolism: 5, 8
- Starch and sucrose metabolism: 5, 7
- Folate biosynthesis: 5, 2
- Glyoxylate Metabolism: 5, 4
- Xylan Metabolism: 5, 4
- Vitamins and Cofactor Biosynthesis: 5, 3
- NAD Metabolism: 5, 3
- Transport of unknown mechanism: 4, 0
- Lysine biosynthesis: 4, 2
- Lysine metabolism: 4, 2
- TCA cycle: 4, 9
- Alginate biosynthesis: 4, 2
- Transport, ABC system: 4, 5
- Heavy Metal Tolerance: 4, 4
- Galactose metabolism: 4, 4
- Membrane bioenergetics: 4, 4
- Pyrimidine metabolism: 4, 4
- Fatty acid synthesis: 4, 4
- Anaplerotic Reactions: 4, 3
- Nucleotides and nucleic acids: 3, 2
- Amino acid metabolism: Valine, Leucine and Isoleucine biosynthesis: 3, 3
- Riboflavin metabolism: 3, 4
- Nicotinate and nicotinamide metabolism: 3, 3
- Glyoxylate and dicarboxylate metabolism: 3, 4
- Oxidoreduction of electron transfer metabolites: 3, 3
- Secondary transporters: 3, 2
- Terpenoid backbone biosynthesis: 3, 3
- Polyprenyl Metabolism: 3, 2
- Channel-type facilitator: 3, 6
- Inositol phosphate metabolism: 3, 2
- Valine, leucine and isoleucine degradation: 3, 5
- Pantothenate and CoA biosynthesis: 2, 2
- Ubiquinone and other terpenoid-quinone biosynthesis: 2, 2
- Propanoate metabolism: 2, 3
- Thiamine metabolism: 2, 2
- Coenzymes and prosthetic groups: 2, 2
- Purine metabolism (De novo): 2, 2
- Stickland Reaction: 2, 2
- Phenylalanine, tyrosine and tryptophan biosynthesis: 2, 2
- beta-Alanine metabolism: 2, 2
- Alternate Carbon and Nitrogen source, Amines and Polyamines Metabolism: 2, 1
- One carbon pool by folate: 2, 3
- Glucan Metabolism: 2, 2
- Glutathione metabolism: 2, 1
- Cell Wall/Membrane/Envelope Metabolism: 2, 1
- Biomass and maintenance functions: 2, 2
- Phosphonate and phosphate metabolism: 2, 0
- Gluconeogenesis: 2, 1
- Vitamin B6 metabolism: 2, 1
- Inorganic polyphosphates metabolism: 2, 1
- Aminosugar metabolism: 2, 4
- Alternate Carbon, Butanediol Metabolism: 1, 2
- Amino acid metabolism: Cysteine and Methionine metabolism: 1, 1
- IMP Biosynthesis: 1, 2
- Glycerolipid metabolism: 1, 1
- 1 2 Propanediol Catabolism: 1, 1
- Sulfur metabolism: 1, 1
- Alanine, aspartate and glutamate metabolism: 1, 1
- Cell Envelope Biosynthesis, Cellulose Metabolism: 1, 1
- Other Amino Acid Metabolism: 1, 1
- Other function: 1, 1
- Pyrimidine Biosynthesis: 1, 1
- Alternate Carbon, Ascorbate and Aldarate Metabolism: 1, 0
- Pyrimidine catabolism: 1, 2
- Methionine Salvage: 1, 0
- Energy Metabolism: 1, 2
- Methane metabolism: 1, 2
- Phosphate and sulfur: 1, 0
- Photosynthesis: 1, 1
- Cholesterol metabolism: 1, 2
- Lysine degradation: 1, 0
- Calvin cycle/Pentose phosphate pathway: 1, 1
- Hydrogen production: 1, 2
- Nitrite metabolism: 1, 1
- Teichoic acid biosynthesis: 1, 1
- Sulfite metabolism: 1, 0
- Citrate cycle (TCA cycle): 1, 1
- Fatty acid elongation: 1, 4
- L-alpha-aminoadipic acid (L-AAA) biosynthesis: 1, 0
- Laminarine Metabolism: 1, 2
- Alternate Carbon: 1, 0
- Cofactor and Prosthetic Group Biosynthesis, Terpenoid backbone biosynthesis: 1, 1
- Cofactor biosynthesis: Folate biosynthesis: 1, 2
- Other: 1, 0
- NO3 transport: 1, 1
- aminophosphonate metabolism: 1, 1
- Aromatic Compounds Degradation, Phenylacetyl CoA Catabolom: 1, 0
- CoA Biosynthesis: 1, 1
- Translation: 1, 2
- Pyridoxine Metabolism: 1, 1
- ROS Detoxification: 1, 1
- Glycogen and sucrose metabolism: 1, 1
- Aromatic Compound degradation: 1, 1
- FUM transport: 1, 1
- Tryptophan metabolism: 1, 3
- Amino sugar and nucleotide sugar metabolism: 1, 0

Biomass reaction Biomass reaction: 0.000223 10-Formyltetrahydrofolate + 0.513689 L-Alanine + 0.000223 S-Adenosyl-L-methionine + 0.295792 L-Arginine + 0.241055 L-Asparagine + 0.241055 L-Aspartate + 54.1248 ATP + 0.005205 Calcium + 0.005205 Chloride + 0.000576 Coenzyme A + 0.0001 Co2+ + 0.133508 CTP + 0.000709 Copper + 0.09158 L-Cysteine + 0.026166 DATP + 0.027017 DCTP + 0.027017 DGTP + 0.026166 DTTP + 0.000223 Flavin adenine dinucleotide oxidized + 0.006715 Fe2+ + 0.007808 Iron (Fe3+) + 0.26316 L-Glutamine + 0.26316 L-Glutamate + 0.612638 Glycine + 0.215096 GTP + 48.6015 H2O + 0.094738 L-Histidine + 0.290529 L-Isoleucine + 0.195193 Potassium + 0.450531 L-Leucine + 0.343161 L-Lysine + 0.153686 L-Methionine + 0.008675 Magnesium + 0.000223 5,10-Methylenetetrahydrofolate + 0.000691 Manganese + 0.0001 Menaquinol 8 + 0.001831 Nicotinamide adenine dinucleotide + 0.000447 Nicotinamide adenine dinucleotide phosphate + 0.185265 L-Phenylalanine + 0.221055 L-Proline + 0.000223 Pyridoxal 5'-phosphate + 0.000223 Riboflavin C17H20N4O6 + 0.215792 L-Serine + 0.004338 Sulfate + 0.000223 5,6,7,8-Tetrahydrofolate + 0.000223 Thiamine diphosphate + 0.253687 L-Threonine + 0.056843 L-Tryptophan + 0.137896 L-Tyrosine + 0.1 Undecaprenyl-diphospho-N-acetylmuramoyl-(N-acetylglucosamine)-L-ala-D-glu-meso-2,6-diaminopimeloyl-D-ala-D-ala + 0.144104 UTP + 0.423162 L-Valine + 0.000341 Zinc => 53.95 ADP + 53.95 H+ + 53.9457 Phosphate + 0.773903 Diphosphate